One subsystem of Pichia pastoris genome-scale metabolic model (EricAntonGarcia/AlgorithmsRPP), a genome-scale metabolic model of Komagataella pastoris: 54 reactions and 46 genes.

1. Alanyl-tRNA synthetase, EC 6.1.1.7
   ATP + l-alanine + trna(ala) -> diphosphate + AMP + l-alanyl-trna(ala)  (mitochondria)

2. Cysteinyl-tRNA synthetase, EC 6.1.1.16
   ATP + l-cysteine + trna(cys) -> diphosphate + AMP + l-cysteinyl-trna(cys)  (mitochondria)

3. glutamyl-tRNA(Gln) amidotransferase, EC 6.3.5.7
   H2O + l-glutamine + ATP + l-glutamyl-trna(gln) -> h+ + phosphate + l-glutamate + ADP + l-glutaminyl-trna(gln)  (cytosol)
   Genes: PAS_chr2-1_0400

4. Glutamyl-tRNA synthetase, EC 6.1.1.17, 6.1.1.24
   l-glutamate + ATP + trna (glu) -> diphosphate + AMP + l-glutamyl-trna(glu)  (cytosol)
   Genes: PAS_chr1-4_0598

5. glutamyl-tRNA(Gln) amidotransferase, EC 6.3.5.7
   H2O + ATP + l-glutamine + l-glutamyl-trna(gln) -> h+ + phosphate + ADP + l-glutamate + l-glutaminyl-trna(gln)  (mitochondria)
   Genes: PAS_chr4_0705

6. glutamyl-tRNA synthetase, mitochondrial, EC 6.1.1.17, 6.1.1.24
   ATP + l-glutamate + trna (glu) -> diphosphate + AMP + l-glutamyl-trna(glu)  (mitochondria)
   Genes: PAS_chr1-1_0241

7. Glutaminyl-tRNA synthetase, EC 6.1.1.18
   ATP + l-glutamine + trna(gln) -> diphosphate + AMP + l-glutaminyl-trna(gln)  (mitochondria)

8. Glycyl-tRNA synthetase, EC 6.1.1.14
   ATP + glycine + trna(gly) -> diphosphate + AMP + glycyl-trna(gly)  (mitochondria)
   Genes: PAS_chr3_0376

9. Prolyl-tRNA synthetase, EC 6.1.1.15
   ATP + l-proline + trna(pro) -> diphosphate + AMP + l-prolyl-trna(pro)  (mitochondria)
   Genes: PAS_chr1-1_0391

10. Seryl-tRNA synthetase, EC 6.1.1.11
   ATP + l-serine + trna(ser) -> diphosphate + AMP + l-seryl-trna(ser)  (mitochondria)
   Genes: PAS_chr1-4_0104

11. S-Adenosyl-L-methionine:tRNA guanine N2-methyltransferase, EC 2.1.1.32
   trna(ala) + s-adenosyl-l-methionine <-> s-adenosyl-l-homocysteine + trna containing n2-methylguanine  (mitochondria)
   Genes: PAS_chr2-1_0090

12. S-Adenosyl-L-methionine:tRNA guanine N2-methyltransferase, EC 2.1.1.32
   s-adenosyl-l-methionine + trna guanine <-> s-adenosyl-l-homocysteine + trna containing n2-methylguanine  (mitochondria)
   Genes: PAS_chr2-1_0090

13. S-Adenosyl-L-methionine:tRNA guanine N2-methyltransferase, EC 2.1.1.32
   s-adenosyl-l-methionine + trna guanine <-> s-adenosyl-l-homocysteine + trna containing n2-methylguanine  (cytosol)
   Genes: PAS_chr2-1_0090

14. delta2-isopentenyl-diphosphate:tRNA isopentenyltransferase
   dimethylallyl diphosphate + trna -> diphosphate + trna containing 6-isopentenyladenosine  (cytosol)
   Genes: PAS_chr1-3_0185

15. tRNA-uridine uracilmutase, EC 5.4.99.12
   trna <-> trnap  (mitochondria)
   Genes: PAS_chr2-1_0777 or PAS_chr4_0178 or PAS_chr2-1_0090

16. tRNA-uridine uracilmutase, EC 5.4.99.12
   trna uridine <-> trna pseudouridine  (cytosol)
   Genes: PAS_chr1-4_0212 or PAS_chr1-3_0271 or PAS_chr2-1_0067 or PAS_chr2-2_0149 or PAS_chr3_1088

17. tRNA-uridine uracilmutase, EC 5.4.99.12
   trna uridine <-> trna pseudouridine  (mitochondria)
   Genes: PAS_chr2-1_0777 or PAS_chr4_0178

18. Asp-tRNA(Asn):L-glutamine amido-ligase (ADP-forming), EC 6.3.5.6
   H2O + l-glutamine + ATP + l-aspartyl-trna(asn) -> phosphate + l-glutamate + ADP + l-asparaginyl-trna(asn)  (cytosol)
   Genes: PAS_chr2-1_0400

19. Asp-tRNA(Asn):L-glutamine amido-ligase (ADP-forming), EC 6.3.5.6
   H2O + ATP + l-glutamine + l-aspartyl-trna(asn) -> phosphate + ADP + l-glutamate + l-asparaginyl-trna(asn)  (mitochondria)
   Genes: PAS_chr4_0705

20. L-serine:tRNASec ligase (AMP-forming), EC 6.1.1.11
   ATP + l-serine + trna(sec) -> diphosphate + AMP + l-seryl-trna(sec)  (cytosol)
   Genes: PAS_chr1-4_0463

21. L-serine:tRNASec ligase (AMP-forming), EC 6.1.1.11
   ATP + l-serine + trna(sec) -> diphosphate + AMP + l-seryl-trna(sec)  (mitochondria)
   Genes: PAS_chr1-4_0104

22. Alanyl-tRNA synthetase, EC 6.1.1.7
   ATP + l-alanine + trna(ala) -> diphosphate + AMP + l-alanyl-trna(ala)  (cytosol)
   Genes: PAS_chr3_0462

23. Arginyl-tRNA synthetase, EC 6.1.1.19
   ATP + l-arginine + trna(arg) -> diphosphate + AMP + l-arginyl-trna(arg)  (cytosol)
   Genes: PAS_chr3_0166

24. Arginyl-tRNA synthetase, mitochondrial, EC 6.1.1.19
   ATP + l-arginine + trna(arg) -> diphosphate + AMP + l-arginyl-trna(arg)  (mitochondria)
   Genes: PAS_chr3_0166

25. Asparaginyl-tRNA synthetase, EC 6.1.1.22
   ATP + l-asparagine + trna(asn) -> diphosphate + AMP + l-asparaginyl-trna(asn)  (cytosol)
   Genes: PAS_chr1-1_0390

26. asparaginyl-tRNA synthetase, miotchondrial, EC 6.1.1.22
   ATP + l-asparagine + trna(asn) -> diphosphate + AMP + l-asparaginyl-trna(asn)  (mitochondria)
   Genes: PAS_chr1-1_0392

27. Aspartyl-tRNA synthetase, EC 6.1.1.12, 6.1.1.23
   ATP + l-aspartate + trna(asp) -> diphosphate + AMP + l-aspartyl-trna(asp)  (cytosol)
   Genes: PAS_chr1-4_0095

28. Aspartyl-tRNA synthetase, mitochondrial, EC 6.1.1.12, 6.1.1.23
   ATP + l-aspartate + trna(asp) -> diphosphate + AMP + l-aspartyl-trna(asp)  (mitochondria)
   Genes: PAS_chr4_0101

29. Cysteinyl-tRNA synthetase, EC 6.1.1.16
   ATP + l-cysteine + trna(cys) -> diphosphate + AMP + l-cysteinyl-trna(cys)  (cytosol)
   Genes: PAS_chr1-4_0514

30. Glutaminyl-tRNA synthetase, EC 6.1.1.18
   l-glutamine + ATP + trna(gln) -> diphosphate + AMP + l-glutaminyl-trna(gln)  (cytosol)
   Genes: PAS_chr3_0285

31. Glycyl-tRNA synthetase, EC 6.1.1.14
   ATP + glycine + trna(gly) -> diphosphate + AMP + glycyl-trna(gly)  (cytosol)
   Genes: PAS_chr3_0376

32. Histidyl-tRNA synthetase, EC 6.1.1.21
   ATP + l-histidine + trna(his) -> diphosphate + AMP + l-histidyl-trna(his)  (cytosol)
   Genes: PAS_chr1-3_0244

33. histidyl-tRNA synthetase, mitochondrial, EC 6.1.1.21
   ATP + l-histidine + trna(his) -> diphosphate + AMP + l-histidyl-trna(his)  (mitochondria)
   Genes: PAS_chr1-3_0244

34. Isoleucyl-tRNA synthetase, EC 6.1.1.5
   ATP + l-isoleucine + trna(ile) -> diphosphate + AMP + l-isoleucyl-trna(ile)  (cytosol)
   Genes: PAS_chr4_0709

35. isoleucyl-tRNA synthetase, mitochondrial, EC 6.1.1.5
   ATP + l-isoleucine + trna(ile) -> diphosphate + AMP + l-isoleucyl-trna(ile)  (mitochondria)
   Genes: PAS_chr2-1_0123

36. Leucyl-tRNA synthetase, EC 6.1.1.4
   ATP + l-leucine + trna(leu) -> diphosphate + AMP + l-leucyl-trna(leu)  (cytosol)
   Genes: PAS_chr4_0393

37. leucyl-tRNA synthetase, mitochondrial, EC 6.1.1.4
   ATP + l-leucine + trna(leu) -> diphosphate + AMP + l-leucyl-trna(leu)  (mitochondria)
   Genes: PAS_chr1-4_0534

38. Lysyl-tRNA synthetase, EC 6.1.1.6
   ATP + l-lysine + trna(lys) -> diphosphate + AMP + l-lysine-trna (lys)  (cytosol)
   Genes: PAS_chr3_0949

39. Lysyl-tRNA synthetase, mitochondrial, EC 6.1.1.6
   ATP + l-lysine + trna(lys) -> diphosphate + AMP + l-lysine-trna (lys)  (mitochondria)
   Genes: PAS_chr1-1_0047

40. Methionyl-tRNA synthetase, EC 6.1.1.10
   ATP + l-methionine + trna(met) -> diphosphate + AMP + l-methionyl-trna (met)  (cytosol)
   Genes: PAS_chr2-1_0346

41. methionyl-tRNA synthetase, mitochondrial, EC 6.1.1.10
   ATP + l-methionine + trna(met) -> diphosphate + AMP + l-methionyl-trna (met)  (mitochondria)
   Genes: PAS_chr2-1_0396

42. Methionyl-tRNA formyltransferase, mitochondrial, EC 2.1.2.9
   10-formyltetrahydrofolate + l-methionyl-trna (met) -> h+ + tetrahydrofolate + n-formylmethionyl-trna  (mitochondria)
   Genes: PAS_chr1-1_0212

43. Phenylalanyl-tRNA synthetase, EC 6.1.1.20
   ATP + l-phenylalanine + trna(phe) -> diphosphate + AMP + l-phenylalanyl-trna(phe)  (cytosol)
   Genes: PAS_chr3_0144 and PAS_chr4_0276

44. phenylalanyl-tRNA synthetase, mitochondrial, EC 6.1.1.20
   ATP + l-phenylalanine + trna(phe) -> diphosphate + AMP + l-phenylalanyl-trna(phe)  (mitochondria)
   Genes: PAS_chr1-4_0558

45. Prolyl-tRNA synthetase, EC 6.1.1.15
   ATP + l-proline + trna(pro) -> diphosphate + AMP + l-prolyl-trna(pro)  (cytosol)
   Genes: PAS_chr2-2_0209 or PAS_chr1-1_0391

46. Seryl-tRNA synthetase, EC 6.1.1.11
   ATP + l-serine + trna(ser) -> diphosphate + AMP + l-seryl-trna(ser)  (cytosol)
   Genes: PAS_chr1-4_0104 or PAS_chr1-4_0463

47. Threonyl-tRNA synthetase, EC 6.1.1.3
   ATP + l-threonine + trna(thr) -> diphosphate + AMP + l-threonyl-trna(thr)  (cytosol)
   Genes: PAS_chr2-2_0238

48. threonyl-tRNA synthetase, mitochondrial, EC 6.1.1.3
   ATP + l-threonine + trna(thr) -> diphosphate + AMP + l-threonyl-trna(thr)  (mitochondria)
   Genes: PAS_chr2-1_0673

49. Tryptophanyl-tRNA synthetase, EC 6.1.1.2
   ATP + l-tryptophan + trna(trp) -> diphosphate + AMP + l-tryptophanyl-trna(trp)  (cytosol)
   Genes: PAS_chr3_0165

50. Tryptophanyl-tRNA synthetase, mitochondrial, EC 6.1.1.2
   ATP + l-tryptophan + trna(trp) -> diphosphate + AMP + l-tryptophanyl-trna(trp)  (mitochondria)
   Genes: PAS_chr2-2_0245

51. tyrosyl-tRNA synthetase, EC 6.1.1.1
   ATP + l-tyrosine + trna(tyr) -> diphosphate + AMP + l-tyrosyl-trna(tyr)  (cytosol)
   Genes: PAS_chr4_0522

52. tyrosyl-tRNA synthetase, mitochondrial, EC 6.1.1.1
   ATP + l-tyrosine + trna(tyr) -> diphosphate + AMP + l-tyrosyl-trna(tyr)  (mitochondria)
   Genes: PAS_chr3_1110

53. Valyl-tRNA synthetase, EC 6.1.1.9
   ATP + l-valine + trna(val) -> diphosphate + AMP + l-valyl-trna(val)  (cytosol)
   Genes: PAS_chr3_0754

54. valyl-tRNA synthetase, mitochondrial, EC 6.1.1.9
   ATP + l-valine + trna(val) -> diphosphate + AMP + l-valyl-trna(val)  (mitochondria)
   Genes: PAS_chr3_0754

Subsystem: tRNA charging